AGORA2 Escherichia coli O104 H4 str H112180280: Fructose and mannose metabolism
Organism: Escherichia coli O104 H4 str H112180280
33 reactions and 53 genes.

1. Alditol:NADP+ 1-oxidoreductase (ADTLOR)
   Glycitol + NADP+ <-> Aldose + H+ + NADPH  (cytosol)
   Genes: WP_001058807.1

2. Alditol:NAD+ 1-oxidoreductase (ALDTLOR)
   Glycitol + NAD+ <-> Aldose + H+ + NADH  (cytosol)
   Genes: WP_001058807.1

3. alpha-D-Glucose:NADP+ 1-oxidoreductase (AGOR)
   NADP+ + D-glucitol <-> D-glucose + H+ + NADPH  (cytosol)
   Genes: WP_001058807.1

4. xylose isomerase (XYLI2), EC 5.3.1.5
   D-glucose <-> D-Fructose  (cytosol)
   Genes: (GQU_RS0222315 or WP_001149592.1) or (WP_000789986.1 or GQU_RS0225000)

5. D-Fructose 2-phosphate phosphatase (DF2PP)
   beta-D-Fructose 2-phosphate + H2O <-> D-Fructose + H+ + phosphate  (cytosol)
   Genes: WP_001299673.1

6. Hexokinase (D-Fructose:ATP) (HEX7), EC 2.7.1.1, 2.7.1.4
   ATP + D-Fructose -> ADP + D-Fructose 6-phosphate + H+  (cytosol)

7. ADP:D-fructose-6-phosphate 1-phosphotransferase (ADP1P)
   ADP + D-Fructose 6-phosphate <-> AMP + D-Fructose 1,6-bisphosphate + H+  (cytosol)
   Genes: GQU_RS0200985 or WP_001300603.1 or WP_000160872.1 or GQU_RS0223580 or WP_000350265.1

8. mannitol-1-phosphate 5-dehydrogenase (M1PD), EC 1.1.1.17
   D-Mannitol 1-phosphate + NAD+ <-> D-Fructose 6-phosphate + H+ + NADH  (cytosol)
   Genes: (GQU_RS0222510 or WP_071525581.1 or WP_000645424.1 or WP_071589002.1 or WP_071524575.1) or (WP_071525581.1 or GQU_RS0222510 or WP_071589002.1 or WP_000645424.1 or WP_071524575.1)

9. Mannose-6-Phosphate Isomerase (MAN6PI), EC 5.3.1.8
   D-Mannose 6-phosphate <-> D-Fructose 6-phosphate  (cytosol)
   Genes: GQU_RS0211180 or WP_001170701.1 or GQU_RS0214130

10. sorbitol-6-phosphate dehydrogenase (SBTPD), EC 1.1.1.140
   NAD+ + D-Sorbitol 6-phosphate <-> D-Fructose 6-phosphate + H+ + NADH  (cytosol)
   Genes: GQU_RS0217310 or GQU_RS0217310

11. Ketohexokinase (KHK), EC 2.7.1.3
   ATP + D-Fructose -> ADP + D-Fructose 1-phosphate + H+  (cytosol)
   Genes: GQU_RS0224735

12. D-Fructose 1-Phosphate D-Glyceraldehyde-3-Phosphate-Lyase (FBA2), EC 4.1.2.13
   D-Fructose 1-phosphate <-> Dihydroxyacetone phosphate + D-Glyceraldehyde  (cytosol)
   Genes: GQU_RS0218520

13. L-fuculose 1-phosphate aldolase (FCLPA), EC 4.1.2.17
   L-Fuculose 1-phosphate <-> Dihydroxyacetone phosphate + (S)-lactaldehyde  (cytosol)
   Genes: GQU_RS0217845 or GQU_RS0220010

14. Rhamnulose-1-phosphate aldolase (RMPA), EC 4.1.2.19
   L-Rhamnulose 1-phosphate <-> Dihydroxyacetone phosphate + (S)-lactaldehyde  (cytosol)
   Genes: GQU_RS0224345 or WP_001179764.1

15. Triokinase (TRIOK), EC 2.7.1.28
   ATP + D-Glyceraldehyde -> ADP + Glyceraldehyde 3-phosphate + H+  (cytosol)
   Genes: GQU_RS0204215 or WP_001299416.1 or WP_000706355.1

16. alpha-D-mannosyl-3-phosphoglycerate phosphohydrolase (AMPGPH)
   2-(alpha-D-Mannosyl)-3-phosphoglycerate + H2O <-> H+ + 2(alpha-D-Mannosyl)-D-glycerate + phosphate  (cytosol)
   Genes: WP_000213425.1

17. ATP:erythritol 4-phosphotransferase (ETLPT)
   ATP + Erythritol <-> ADP + D-Erythritol 4-phosphate  (cytosol)
   Genes: WP_000136788.1 or GQU_RS0224470

18. Fructose-2, 6-Bisphosphate 2-Phosphatase (FBP26), EC 3.1.3.46
   beta-D-fructofuranose 2,6-bisphosphate(4-) + H2O -> D-Fructose 6-phosphate + phosphate  (cytosol)
   Genes: GQU_RS0204055

19. L-fucose isomerase (FCI), EC 5.3.1.25
   L-fucose <-> L-fuculose  (cytosol)
   Genes: WP_000724173.1 or GQU_RS0217855

20. L-fuculokinase (FCLK), EC 2.7.1.51
   ATP + L-fuculose -> ADP + L-Fuculose 1-phosphate + H+  (cytosol)
   Genes: GQU_RS0217860 or WP_000808376.1

21. Fucokinase (FK), EC 2.7.1.52
   ATP + L-fucose -> ADP + L-Fucose 1-phosphate + H+  (cytosol)
   Genes: WP_000091263.1 or GQU_RS0214705

22. Hexokinase (D-Mannose:ATP) (HEX4), EC 2.7.1.1, 2.7.1.7
   ATP + D-Mannose -> ADP + H+ + D-Mannose 6-phosphate  (cytosol)

23. Phosphomannomutase (PMANM), EC 5.4.2.8
   D-Mannose 1-phosphate <-> D-Mannose 6-phosphate  (cytosol)
   Genes: GQU_RS0214120

24. Mannose-1-Phosphate Guanylyltransferase (GDP) (MAN1PT2), EC 2.7.7.22
   GDP + H+ + D-Mannose 1-phosphate -> GDP-alpha-D-mannose(2-) + phosphate  (cytosol)
   Genes: GQU_RS0214130 or GQU_RS0214130

25. GDP-D-Mannose Dehydratase (GMAND), EC 4.2.1.47
   GDP-alpha-D-mannose(2-) -> GDP-4-dehydro-6-deoxy-alpha-D-mannose(2-) + H2O  (cytosol)
   Genes: WP_000048190.1 or GQU_RS0214150

26. GDP-L-Fucose Synthase (GFUCS), EC 1.1.1.271
   GDP-4-dehydro-6-deoxy-alpha-D-mannose(2-) + H+ + NADPH -> GDP-L-fucose(2-) + NADP+  (cytosol)
   Genes: GQU_RS0214145

27. Alpha-galactosidase (EC 3.2.1.22) (MANA4)
   H2O + mannotriose (beta-1,4) <-> D-Galactose + Melibiose  (cytosol)
   Genes: GQU_RS0225475

28. mannitol 1 phosphatase (MNLP)
   H2O + D-Mannitol 1-phosphate -> D-Mannitol + phosphate  (cytosol)
   Genes: GQU_RS0206760

29. L-rhamnose isomerase (RMI), EC 5.3.1.14
   L-Rhamnose <-> L-Rhamnulose  (cytosol)
   Genes: (WP_001325794.1 or GQU_RS0224350) or (GQU_RS0224350 or WP_001325794.1)

30. rhamnulokinase (RMK), EC 2.7.1.5
   ATP + L-Rhamnulose -> ADP + H+ + L-Rhamnulose 1-phosphate  (cytosol)
   Genes: WP_000144117.1 or GQU_RS0224355

31. salicylaldehyde:NAD+ oxidoreductase (SCALDOR)
   H2O + NAD+ + Salicylaldehyde <-> 2 H+ + NADH + Salicylic acid, o-Hydroxybenzoic acid  (cytosol)
   Genes: GQU_RS0221475 or WP_001289162.1 or WP_000799956.1

32. L-sorbose 1-phosphate reductase (SRBL1PR), EC 1.1.1.-
   NADPH + L-Sorbose 1-phosphate <-> NADP+ + D-Sorbitol 6-phosphate  (cytosol)
   Genes: WP_000853221.1

33. Xylitol:NADP+ oxidoreductase (XYLOR), EC 1.1.1.179
   NADP+ + xylitol <-> H+ + NADPH + aldehydo-D-xylose  (cytosol)
   Genes: WP_001058807.1